AGORA2 Salmonella enterica subsp enterica serovar Newport str CVM 19447: Glycerophospholipid metabolism (part 1 of 2)
Organism: Salmonella enterica subsp enterica serovar Newport str CVM 19447
203 reactions and 68 genes.

- 1-Alkenyl-2-acylglycerol + CDPcholine <-> Choline plasmalogen + CMP + H+ in the cytosol. CDPcholine:1-alkenyl-2-acylglycerol cholinephosphotransferase, encoded by WP_000039995.1.
- 1-alkyl-sn-glycerol 3-phosphate(1-) + Acetyl-CoA + H+ <-> 2-Acetyl-1-alkyl-sn-glycero-3-phosphate + CoA in the cytosol. Acetyl-CoA:1-alkyl-sn-glycero-3-phosphate 2-O-acetyltransferase, encoded by SEEN447_RS37395 or WP_001263889.1.
- 14-methyl-hexa-decanoyl-ACP + CoA <-> acyl carrier protein + fa12coa,Anteiso-C17:0 CoA Anteisoheptadecanoyl-CoA in the cytosol. 14-methyl-hexa-decanoyl-ACP[acyl-carrier-protein] transferase (EC 2.3.1.180), encoded by SEEN447_RS36830.
- 2-methylbutanoyl-CoA(4-) + acyl carrier protein <-> 2-methylbutanoyl-ACP,2-methylbutyryl-ACP + CoA in the cytosol. 2-methylbutanoyl-CoA[acyl-carrier-protein] transferase (EC 2.3.1.180), encoded by SEEN447_RS36830.
- 12-methyl-tetra-decanoyl-ACP + CoA <-> acyl carrier protein + fa4coa,Anteiso-C15:0 CoA Anteisopentadecanoyl-CoA in the cytosol. 12-methyl-tetra-decanoyl-ACP[acyl-carrier-protein] transferase (EC 2.3.1.180), encoded by SEEN447_RS36830.
- acyl carrier protein + isobutyryl-CoA(4-) <-> 2-methylpropionyl-ACP,isobutyryl-ACP + CoA in the cytosol. 2-methylpropionyl-CoA[acyl-carrier-protein] transferase (EC 2.3.1.180), encoded by SEEN447_RS36830.
- 14-methyl-pentadecanoyl-ACP + CoA <-> acyl carrier protein + fa6coa,Iso-C16:0 CoA Isohexadecanoyl-CoA in the cytosol. 14-methyl-pentadecanoyl-ACP[acyl-carrier-protein] transferase (EC 2.3.1.180), encoded by SEEN447_RS36830.
- 15-methyl-hexa-decanoyl-ACP + CoA <-> acyl carrier protein + fa11coa, Iso-C17:0 CoA Isoheptadecanoyl-CoA in the cytosol. 15-methyl-hexa-decanoyl-ACP[acyl-carrier-protein] transferase (EC 2.3.1.180), encoded by SEEN447_RS36830.
- 13-methyl-tetra-decanoyl-ACP + CoA <-> acyl carrier protein + fa3coa,Iso-C15:0 CoA Isopentadecanoyl-CoA in the cytosol. 13-methyl-tetra-decanoyl-ACP[acyl-carrier-protein] transferase (EC 2.3.1.180), encoded by SEEN447_RS36830.
- 12-methyl-tridecanoyl-ACP + CoA <-> acyl carrier protein + fa1coa,Iso-C14:0 CoA Isotetradecanoyl-CoA in the cytosol. 12-methyl-tridecanoyl-ACP[acyl-carrier-protein] transferase (EC 2.3.1.180), encoded by SEEN447_RS36830.
- acyl carrier protein + Isovaleryl-CoA <-> 3-methylbutanoyl-ACP,isovaleryl-ACP + CoA in the cytosol. 3-methylbutanoyl-CoA[acyl-carrier-protein] transferase (EC 2.3.1.180), encoded by SEEN447_RS36830.
- CoA + Palmitoyl-ACP (n-C16:0ACP) <-> acyl carrier protein + Palmitoyl-CoA (n-C16:0CoA) in the cytosol. hexadecanoyl-ACP[acyl-carrier-protein] transferase (EC 2.3.1.180), encoded by SEEN447_RS36830.
- CoA + Octadecanoyl-ACP (n-C18:0ACP) <-> acyl carrier protein + Stearoyl-CoA (n-C18:0CoA) in the cytosol. stearyl-ACP[acyl-carrier-protein] transferase (EC 2.3.1.180), encoded by SEEN447_RS36830.
- CoA + Myristoyl-ACP (n-C14:0ACP) <-> acyl carrier protein + Tetradecanoyl-CoA (n-C14:0CoA) in the cytosol. tetradecanoyl-ACP[acyl-carrier-protein] transferase (EC 2.3.1.180), encoded by SEEN447_RS36830.
- 1-tetradecanoyl-sn-glycerol 3-phosphate + Tetradecanoyl-CoA (n-C14:0CoA) -> CoA + 1,2-ditetradecanoyl-sn-glycerol 3-phosphate in the cytosol. myristoyl-1-acylglycerol-3-phosphate O-acyltransferase (EC 2.3.1.51), encoded by WP_000965730.1 or SEEN447_RS31410.
- CTP + H+ + 1,2-ditetradecanoyl-sn-glycerol 3-phosphate -> CDP-1,2-ditetradecanoylglycerol + Diphosphate in the cytosol. CDP-diacylglycerol synthetase (n-C14:0) (EC 2.7.7.41), encoded by SEEN447_RS24625 or WP_000922422.1.
- CDP-1,2-ditetradecanoylglycerol + H2O -> CMP + 2 H+ + 1,2-ditetradecanoyl-sn-glycerol 3-phosphate in the cytosol. CDP-Diacylglycerol pyrophostatase (n-C14:0) (EC 3.6.1.26), encoded by SEEN447_RS23855 or WP_000750762.1.
- CDP-1,2-ditetradecanoylglycerol + Glycerol 3-phosphate -> CMP + H+ + Phosphatidylglycerophosphate (ditetradecanoyl, n-C14:0) in the cytosol. Phosphatidylglycerol synthase (n-C14:0) (EC 2.7.8.5), encoded by WP_001160192.1 or SEEN447_RS35455.
- H2O + Phosphatidylglycerophosphate (ditetradecanoyl, n-C14:0) -> Phosphatidylglycerol (ditetradecanoyl, n-C14:0) + phosphate in the cytosol. phosphatidylglycerol phosphate phosphatase (n-C14:0) (EC 3.1.3.27), encoded by (WP_000154063.1 or SEEN447_RS44345) or (WP_000948651.1 or SEEN447_RS29095).
- 2 Phosphatidylglycerol (ditetradecanoyl, n-C14:0) <-> cardiolipin (tetratetradecanoyl, n-C14:0) + Glycerol in the cytosol. myristoyl-cardiolipin synthase (EC 2.7.8.-), encoded by SEEN447_RS28950 or SEEN447_RS39955.
- 2 Phosphatidylglycerol (dihexadecanoyl, n-C16:0) <-> cardiolipin (tetrahexadecanoyl, n-C16:0) + Glycerol in the cytosol. palmitoyl-cardiolipin synthase (EC 2.7.8.-), encoded by SEEN447_RS28950 or SEEN447_RS39955.
- 2 Phosphatidylglycerol (dioctadecanoyl, n-C18:0) <-> cardiolipin (tetraoctadecanoyl, n-C18:0) + Glycerol in the cytosol. stearoyl-cardiolipin synthase (EC 2.7.8.-), encoded by SEEN447_RS39955 or SEEN447_RS28950.
- 2 Phosphatidylglycerol (12-methyl-tetradecanoyl, anteiso-C15) <-> cardiolipin (12-methyl-tetradecanoyl, anteiso-C15) + Glycerol in the cytosol. anteisopentadecanoyl-cardiolipin synthase (EC 2.7.8.-), encoded by SEEN447_RS28950 or SEEN447_RS39955.
- 2 Phosphatidylglycerol (14-methyl-hexadecanoyl, anteiso-C17) <-> cardiolipin (14-methyl-hexadecanoyl, anteiso-C17) + Glycerol in the cytosol. anteisoheptadecanoyl-cardiolipin synthase (EC 2.7.8.-), encoded by SEEN447_RS28950 or SEEN447_RS39955.
- 2 Phosphatidylglycerol (12-methyltridecanoyl, iso-C14) <-> cardiolipin (12-methyl-tridecanoyl, iso-C14) + Glycerol in the cytosol. isotetradecanoyl-cardiolipin synthase (EC 2.7.8.-), encoded by SEEN447_RS39955 or SEEN447_RS28950.
- 2 Phosphatidylglycerol (13-methyltetradecanoyl, iso-C15) <-> cardiolipin (13-methyl-tetradecanoyl, iso-C15) + Glycerol in the cytosol. isopentadecanoyl-cardiolipin synthase (EC 2.7.8.-), encoded by SEEN447_RS28950 or SEEN447_RS39955.
- 2 Phosphatidylglycerol (14-methylpentadecanoyl, iso-C16) <-> cardiolipin (14-methyl-pentadecanoyl, iso-C16) + Glycerol in the cytosol. isohexadecanoyl-cardiolipin synthase (EC 2.7.8.-), encoded by SEEN447_RS28950 or SEEN447_RS39955.
- 2 Phosphatidylglycerol (15-methyl-hexadecanoyl, iso-C17) <-> cardiolipin (15-methyl-hexadecanoyl, iso-C17) + Glycerol in the cytosol. isoheptadecanoyl-cardiolipin synthase (EC 2.7.8.-), encoded by SEEN447_RS28950 or SEEN447_RS39955.
- Glycerol + NAD+ -> glycerone + H+ + NADH in the cytosol. Glycerol dehydrogenase (EC 1.1.1.6), encoded by (SEEN447_RS24070 or SEEN447_RS28260 or SEEN447_RS43300 or WP_000258846.1 or WP_000374031.1) or (SEEN447_RS43300 or WP_000258846.1 or WP_000374031.1 or SEEN447_RS28260 or SEEN447_RS24070).
- ATP + Glycerol -> ADP + Glycerol 3-phosphate + H+ in the cytosol. Glycerol Kinase (EC 2.7.1.30), encoded by SEEN447_RS23955 or WP_000136809.1.
- Dodecanoyl-ACP (n-C12:0ACP) + Glycerol 3-phosphate -> 1-acyl-sn-glycerol 3-phosphate(2-) + acyl carrier protein in the cytosol. glycerol-3-phosphate acyltransferase (C12:0) (EC 2.3.1.15), encoded by (SEEN447_RS39435 or WP_001272784.1) or (SEEN447_RS31240 and SEEN447_RS36820).
- 1-acyl-sn-glycerol 3-phosphate(2-) + Dodecanoyl-ACP (n-C12:0ACP) -> acyl carrier protein + 1,2-didodecanoyl-sn-glycerol 3-phosphate in the cytosol. 1-tetradecanoyl-sn-glycerol 3-phosphate O-acyltransferase (n-C12:0) (EC 2.3.1.51), encoded by WP_000965730.1 or SEEN447_RS31410.
- CTP + H+ + 1,2-didodecanoyl-sn-glycerol 3-phosphate -> CDP-1,2-didodecanoylglycerol + Diphosphate in the cytosol. CDP-diacylglycerol synthetase (n-C12:0) (EC 2.7.7.41), encoded by SEEN447_RS24625 or WP_000922422.1.
- CDP-1,2-didodecanoylglycerol + H2O -> CMP + 2 H+ + 1,2-didodecanoyl-sn-glycerol 3-phosphate in the cytosol. CDP-Diacylglycerol pyrophostatase (n-C12:0) (EC 3.6.1.26), encoded by WP_000750762.1 or SEEN447_RS23855.
- CDP-1,2-didodecanoylglycerol + Glycerol 3-phosphate -> CMP + H+ + Phosphatidylglycerophosphate (didodecanoyl, n-C12:0) in the cytosol. Phosphatidylglycerol synthase (n-C12:0) (EC 2.7.8.5), encoded by WP_001160192.1 or SEEN447_RS35455.
- H2O + Phosphatidylglycerophosphate (didodecanoyl, n-C12:0) -> Phosphatidylglycerol (didodecanoyl, n-C12:0) + phosphate in the cytosol. phosphatidylglycerol phosphate phosphatase (n-C14:0) (EC 3.1.3.27), encoded by (WP_000154063.1 or SEEN447_RS44345) or (WP_000948651.1 or SEEN447_RS29095).
- CDP-1,2-didodecanoylglycerol + L-serine -> CMP + H+ + phosphatidylserine (didodecanoyl, n-C12:0) in the cytosol. Phosphatidylserine syntase (n-C12:0) (EC 2.7.8.8), encoded by SEEN447_RS41620.
- H+ + phosphatidylserine (didodecanoyl, n-C12:0) -> CO2 + phosphatidylethanolamine (didodecanoyl, n-C12:0) in the cytosol. Phosphatidylserine decarboxylase (n-C12:0) (EC 4.1.1.65), encoded by SEEN447_RS38870.
- 1-acyl-sn-glycerol 3-phosphate(2-) + H2O -> laurate + Glycerol 3-phosphate + H+ in the cytosol. Lysophospholipase L1 (2-acylglycerophosphotidate, n-C12:0) (EC 3.1.1.5), encoded by WP_000487685.1 or SEEN447_RS44930.
- Glycerol 3-phosphate + Myristoyl-ACP (n-C14:0ACP) -> 1-tetradecanoyl-sn-glycerol 3-phosphate + acyl carrier protein in the cytosol. glycerol-3-phosphate acyltransferase (C14:0) (EC 2.3.1.15), encoded by (WP_001272784.1 or SEEN447_RS39435) or (SEEN447_RS31240 and SEEN447_RS36820).
- 1-tetradecanoyl-sn-glycerol 3-phosphate + Myristoyl-ACP (n-C14:0ACP) -> acyl carrier protein + 1,2-ditetradecanoyl-sn-glycerol 3-phosphate in the cytosol. 1-tetradecanoyl-sn-glycerol 3-phosphate O-acyltransferase (n-C14:0) (EC 2.3.1.51), encoded by WP_000965730.1 or SEEN447_RS31410.
- 1-tetradecanoyl-sn-glycerol 3-phosphate + H2O -> Glycerol 3-phosphate + H+ + tetradecanoate (n-C14:0) in the cytosol. Lysophospholipase L1 (2-acylglycerophosphotidate, n-C14:0) (EC 3.1.1.5), encoded by SEEN447_RS44930 or WP_000487685.1.
- Glycerol 3-phosphate + cis-tetradec-7-enoyl-[acyl-carrier protein] (n-C14:1) -> 1-tetradec-7-enoyl-sn-glycerol 3-phosphate + acyl carrier protein in the cytosol. glycerol-3-phosphate acyltransferase (C14:1) (EC 2.3.1.15), encoded by (SEEN447_RS39435 or WP_001272784.1) or (SEEN447_RS31240 and SEEN447_RS36820).
- 1-tetradec-7-enoyl-sn-glycerol 3-phosphate + cis-tetradec-7-enoyl-[acyl-carrier protein] (n-C14:1) -> acyl carrier protein + 1,2-ditetradec-7-enoyl-sn-glycerol 3-phosphate in the cytosol. 1-tetradec-7-enoyl-sn-glycerol 3-phosphate O-acyltransferase (n-C14:1) (EC 2.3.1.51), encoded by WP_000965730.1 or SEEN447_RS31410.
- CTP + H+ + 1,2-ditetradec-7-enoyl-sn-glycerol 3-phosphate -> CDP-1,2-ditetradec-7-enoylglycerol + Diphosphate in the cytosol. CDP-diacylglycerol synthetase (n-C14:1) (EC 2.7.7.41), encoded by SEEN447_RS24625 or WP_000922422.1.
- CDP-1,2-ditetradec-7-enoylglycerol + H2O -> CMP + 2 H+ + 1,2-ditetradec-7-enoyl-sn-glycerol 3-phosphate in the cytosol. CDP-Diacylglycerol pyrophostatase (n-C14:1) (EC 3.6.1.26), encoded by SEEN447_RS23855 or WP_000750762.1.
- CDP-1,2-ditetradec-7-enoylglycerol + Glycerol 3-phosphate -> CMP + H+ + Phosphatidylglycerophosphate (ditetradec-7-enoyl, n-C14:1) in the cytosol. Phosphatidylglycerol synthase (n-C14:1) (EC 2.7.8.5), encoded by WP_001160192.1 or SEEN447_RS35455.
- H2O + Phosphatidylglycerophosphate (ditetradec-7-enoyl, n-C14:1) -> Phosphatidylglycerol (ditetradec-7-enoyl, n-C14:1) + phosphate in the cytosol. phosphatidylglycerol phosphate phosphatase (n-C14:1) (EC 3.1.3.27), encoded by (WP_000154063.1 or SEEN447_RS44345) or (SEEN447_RS29095 or WP_000948651.1).
- CDP-1,2-ditetradec-7-enoylglycerol + L-serine -> CMP + H+ + phosphatidylserine (ditetradec-7-enoyl, n-C14:1) in the cytosol. Phosphatidylserine syntase (n-C14:1) (EC 2.7.8.8), encoded by SEEN447_RS41620.
- H+ + phosphatidylserine (ditetradec-7-enoyl, n-C14:1) -> CO2 + phosphatidylethanolamine (ditetradec-7-enoyl, n-C14:1) in the cytosol. Phosphatidylserine decarboxylase (n-C14:1) (EC 4.1.1.65), encoded by SEEN447_RS38870.
- 1-tetradec-7-enoyl-sn-glycerol 3-phosphate + H2O -> Glycerol 3-phosphate + H+ + tetradecenoate (n-C14:1) in the cytosol. Lysophospholipase L1 (2-acylglycerophosphotidate, n-C14:1) (EC 3.1.1.5), encoded by SEEN447_RS44930 or WP_000487685.1.
- Glycerol 3-phosphate + Palmitoyl-ACP (n-C16:0ACP) -> 1-hexadecanoyl-sn-glycerol 3-phosphate + acyl carrier protein in the cytosol. glycerol-3-phosphate acyltransferase (C16:0) (EC 2.3.1.15), encoded by (SEEN447_RS39435 or WP_001272784.1) or (SEEN447_RS31240 and SEEN447_RS36820).
- 1-hexadecanoyl-sn-glycerol 3-phosphate + Palmitoyl-CoA (n-C16:0CoA) -> CoA + 1,2-dihexadecanoyl-sn-glycerol 3-phosphate in the cytosol. palmitoyl-1-acylglycerol-3-phosphate O-acyltransferase (EC 2.3.1.51), encoded by SEEN447_RS31410 or WP_000965730.1.
- CTP + H+ + 1,2-dihexadecanoyl-sn-glycerol 3-phosphate -> CDP-1,2-dihexadecanoylglycerol + Diphosphate in the cytosol. CDP-diacylglycerol synthetase (n-C16:0) (EC 2.7.7.41), encoded by WP_000922422.1 or SEEN447_RS24625.
- CDP-1,2-dihexadecanoylglycerol + H2O -> CMP + 2 H+ + 1,2-dihexadecanoyl-sn-glycerol 3-phosphate in the cytosol. CDP-Diacylglycerol pyrophostatase (n-C16:0) (EC 3.6.1.26), encoded by WP_000750762.1 or SEEN447_RS23855.
- CDP-1,2-dihexadecanoylglycerol + Glycerol 3-phosphate -> CMP + H+ + Phosphatidylglycerophosphate (dihexadecanoyl, n-C16:0) in the cytosol. Phosphatidylglycerol synthase (n-C16:0) (EC 2.7.8.5), encoded by SEEN447_RS35455 or WP_001160192.1.
- H2O + Phosphatidylglycerophosphate (dihexadecanoyl, n-C16:0) -> Phosphatidylglycerol (dihexadecanoyl, n-C16:0) + phosphate in the cytosol. phosphatidylglycerol phosphate phosphatase (n-C16:0) (EC 3.1.3.27), encoded by (SEEN447_RS44345 or WP_000154063.1) or (WP_000948651.1 or SEEN447_RS29095).
- CDP-1,2-dihexadecanoylglycerol + L-serine -> CMP + H+ + phosphatidylserine (dihexadecanoyl, n-C16:0) in the cytosol. Phosphatidylserine syntase (n-C16:0) (EC 2.7.8.8), encoded by SEEN447_RS41620.
- H+ + phosphatidylserine (dihexadecanoyl, n-C16:0) -> CO2 + phosphatidylethanolamine (dihexadecanoyl, n-C16:0) in the cytosol. Phosphatidylserine decarboxylase (n-C16:0) (EC 4.1.1.65), encoded by SEEN447_RS38870.
- 1-hexadecanoyl-sn-glycerol 3-phosphate + Palmitoyl-ACP (n-C16:0ACP) -> acyl carrier protein + 1,2-dihexadecanoyl-sn-glycerol 3-phosphate in the cytosol. 1-hexadecanoyl-sn-glycerol 3-phosphate O-acyltransferase (n-C16:0) (EC 2.3.1.51), encoded by WP_000965730.1 or SEEN447_RS31410.
- 1-hexadecanoyl-sn-glycerol 3-phosphate + H2O -> Glycerol 3-phosphate + H+ + Hexadecanoate (n-C16:0) in the cytosol. Lysophospholipase L1 (2-acylglycerophosphotidate, n-C16:0) (EC 3.1.1.5), encoded by WP_000487685.1 or SEEN447_RS44930.
- Glycerol 3-phosphate + cis-hexadec-9-enoyl-[acyl-carrier protein] (n-C16:1) -> 1-hexadec-9-enoyl-sn-glycerol 3-phosphate + acyl carrier protein in the cytosol. glycerol-3-phosphate acyltransferase (C16:1) (EC 2.3.1.15), encoded by (SEEN447_RS39435 or WP_001272784.1) or (SEEN447_RS31240 and SEEN447_RS36820).
- 1-hexadec-9-enoyl-sn-glycerol 3-phosphate + cis-hexadec-9-enoyl-[acyl-carrier protein] (n-C16:1) -> acyl carrier protein + 1,2-dihexadec-9-enoyl-sn-glycerol 3-phosphate in the cytosol. 1-hexadec-7-enoyl-sn-glycerol 3-phosphate O-acyltransferase (n-C16:1) (EC 2.3.1.51), encoded by WP_000965730.1 or SEEN447_RS31410.
- CTP + H+ + 1,2-dihexadec-9-enoyl-sn-glycerol 3-phosphate -> CDP-1,2-dihexadec-9-enoylglycerol + Diphosphate in the cytosol. CDP-diacylglycerol synthetase (n-C16:1) (EC 2.7.7.41), encoded by WP_000922422.1 or SEEN447_RS24625.
- CDP-1,2-dihexadec-9-enoylglycerol + H2O -> CMP + 2 H+ + 1,2-dihexadec-9-enoyl-sn-glycerol 3-phosphate in the cytosol. CDP-Diacylglycerol pyrophostatase (n-C16:1) (EC 3.6.1.26), encoded by SEEN447_RS23855 or WP_000750762.1.
- CDP-1,2-dihexadec-9-enoylglycerol + Glycerol 3-phosphate -> CMP + H+ + Phosphatidylglycerophosphate (dihexadec-9-enoyl, n-C16:1) in the cytosol. Phosphatidylglycerol synthase (n-C16:1) (EC 2.7.8.5), encoded by SEEN447_RS35455 or WP_001160192.1.
- H2O + Phosphatidylglycerophosphate (dihexadec-9-enoyl, n-C16:1) -> Phosphatidylglycerol (dihexadec-9-enoyl, n-C16:1) + phosphate in the cytosol. phosphatidylglycerol phosphate phosphatase (n-C16:1) (EC 3.1.3.27), encoded by (WP_000154063.1 or SEEN447_RS44345) or (WP_000948651.1 or SEEN447_RS29095).
- CDP-1,2-dihexadec-9-enoylglycerol + L-serine -> CMP + H+ + phosphatidylserine (dihexadec-9-enoyl, n-C16:1) in the cytosol. Phosphatidylserine syntase (n-C16:1) (EC 2.7.8.8), encoded by SEEN447_RS41620.
- H+ + phosphatidylserine (dihexadec-9-enoyl, n-C16:1) -> CO2 + phosphatidylethanolamine (dihexadec-9enoyl, n-C16:1) in the cytosol. Phosphatidylserine decarboxylase (n-C16:1) (EC 4.1.1.65), encoded by SEEN447_RS38870.
- 1-hexadec-9-enoyl-sn-glycerol 3-phosphate + H2O -> Glycerol 3-phosphate + H+ + Hexadecenoate (n-C16:1) in the cytosol. Lysophospholipase L1 (2-acylglycerophosphotidate, n-C16:1) (EC 3.1.1.5), encoded by WP_000487685.1 or SEEN447_RS44930.
- Glycerol 3-phosphate + Octadecanoyl-ACP (n-C18:0ACP) -> 1-octadecanoyl-sn-glycerol 3-phosphate + acyl carrier protein in the cytosol. glycerol-3-phosphate acyltransferase (C18:0) (EC 2.3.1.15), encoded by (WP_001272784.1 or SEEN447_RS39435) or (SEEN447_RS31240 and SEEN447_RS36820).
- 1-octadecanoyl-sn-glycerol 3-phosphate + Stearoyl-CoA (n-C18:0CoA) -> CoA + 1,2-dioctadecanoyl-sn-glycerol 3-phosphate in the cytosol. stearoyl-1-acylglycerol-3-phosphate O-acyltransferase (EC 2.3.1.51), encoded by SEEN447_RS31410 or WP_000965730.1.
- CTP + H+ + 1,2-dioctadecanoyl-sn-glycerol 3-phosphate -> CDP-1,2-dioctadecanoylglycerol + Diphosphate in the cytosol. CDP-diacylglycerol synthetase (n-C18:0) (EC 2.7.7.41), encoded by SEEN447_RS24625 or WP_000922422.1.
- CDP-1,2-dioctadecanoylglycerol + H2O -> CMP + 2 H+ + 1,2-dioctadecanoyl-sn-glycerol 3-phosphate in the cytosol. CDP-Diacylglycerol pyrophostatase (n-C18:0) (EC 3.6.1.26), encoded by SEEN447_RS23855 or WP_000750762.1.
- CDP-1,2-dioctadecanoylglycerol + Glycerol 3-phosphate -> CMP + H+ + Phosphatidylglycerophosphate (dioctadecanoyl, n-C18:0) in the cytosol. Phosphatidylglycerol synthase (n-C18:0) (EC 2.7.8.5), encoded by SEEN447_RS35455 or WP_001160192.1.
- H2O + Phosphatidylglycerophosphate (dioctadecanoyl, n-C18:0) -> Phosphatidylglycerol (dioctadecanoyl, n-C18:0) + phosphate in the cytosol. phosphatidylglycerol phosphate phosphatase (n-C18:0) (EC 3.1.3.27), encoded by (SEEN447_RS44345 or WP_000154063.1) or (WP_000948651.1 or SEEN447_RS29095).
- CDP-1,2-dioctadecanoylglycerol + L-serine -> CMP + H+ + phosphatidylserine (dioctadecanoyl, n-C18:0) in the cytosol. Phosphatidylserine syntase (n-C18:0) (EC 2.7.8.8), encoded by SEEN447_RS41620.
- H+ + phosphatidylserine (dioctadecanoyl, n-C18:0) -> CO2 + phosphatidylethanolamine (dioctadecanoyl, n-C18:0) in the cytosol. Phosphatidylserine decarboxylase (n-C18:0) (EC 4.1.1.65), encoded by SEEN447_RS38870.
- 1-octadecanoyl-sn-glycerol 3-phosphate + Octadecanoyl-ACP (n-C18:0ACP) -> acyl carrier protein + 1,2-dioctadecanoyl-sn-glycerol 3-phosphate in the cytosol. 1-octadecanoyl-sn-glycerol 3-phosphate O-acyltransferase (n-C18:0) (EC 2.3.1.51), encoded by SEEN447_RS31410 or WP_000965730.1.
- 1-octadecanoyl-sn-glycerol 3-phosphate + H2O -> Glycerol 3-phosphate + H+ + octadecanoate (n-C18:0) in the cytosol. Lysophospholipase L1 (2-acylglycerophosphotidate, n-C18:0) (EC 3.1.1.5), encoded by SEEN447_RS44930 or WP_000487685.1.
- Glycerol 3-phosphate + cis-octadec-11-enoyl-[acyl-carrier protein] (n-C18:1) -> 1-octadec-11-enoyl-sn-glycerol 3-phosphate + acyl carrier protein in the cytosol. glycerol-3-phosphate acyltransferase (C18:1) (EC 2.3.1.15), encoded by (WP_001272784.1 or SEEN447_RS39435) or (SEEN447_RS31240 and SEEN447_RS36820).
- 1-octadec-11-enoyl-sn-glycerol 3-phosphate + cis-octadec-11-enoyl-[acyl-carrier protein] (n-C18:1) -> acyl carrier protein + 1,2-dioctadec-11-enoyl-sn-glycerol 3-phosphate in the cytosol. 1-octadec-7-enoyl-sn-glycerol 3-phosphate O-acyltransferase (n-C18:1) (EC 2.3.1.51), encoded by SEEN447_RS31410 or WP_000965730.1.
- CTP + H+ + 1,2-dioctadec-11-enoyl-sn-glycerol 3-phosphate -> CDP-1,2-dioctadec-11-enoylglycerol + Diphosphate in the cytosol. CDP-diacylglycerol synthetase (n-C18:1) (EC 2.7.7.41), encoded by WP_000922422.1 or SEEN447_RS24625.
- CDP-1,2-dioctadec-11-enoylglycerol + H2O -> CMP + 2 H+ + 1,2-dioctadec-11-enoyl-sn-glycerol 3-phosphate in the cytosol. CDP-Diacylglycerol pyrophostatase (n-C18:1) (EC 3.6.1.26), encoded by WP_000750762.1 or SEEN447_RS23855.
- CDP-1,2-dioctadec-11-enoylglycerol + Glycerol 3-phosphate -> CMP + H+ + Phosphatidylglycerophosphate (dioctadec-11-enoyl, n-C18:1) in the cytosol. Phosphatidylglycerol synthase (n-C18:1) (EC 2.7.8.5), encoded by WP_001160192.1 or SEEN447_RS35455.
- H2O + Phosphatidylglycerophosphate (dioctadec-11-enoyl, n-C18:1) -> Phosphatidylglycerol (dioctadec-11-enoyl, n-C18:1) + phosphate in the cytosol. phosphatidylglycerol phosphate phosphatase (n-C18:1) (EC 3.1.3.27), encoded by (SEEN447_RS44345 or WP_000154063.1) or (WP_000948651.1 or SEEN447_RS29095).
- CDP-1,2-dioctadec-11-enoylglycerol + L-serine -> CMP + H+ + phosphatidylserine (dioctadec-11-enoyl, n-C18:1) in the cytosol. Phosphatidylserine syntase (n-C18:1) (EC 2.7.8.8), encoded by SEEN447_RS41620.
- H+ + phosphatidylserine (dioctadec-11-enoyl, n-C18:1) -> CO2 + phosphatidylethanolamine (dioctadec-11-enoyl, n-C18:1) in the cytosol. Phosphatidylserine decarboxylase (n-C18:1) (EC 4.1.1.65), encoded by SEEN447_RS38870.
- 1-octadec-11-enoyl-sn-glycerol 3-phosphate + H2O -> Glycerol 3-phosphate + H+ + octadecenoate (n-C18:1) in the cytosol. Lysophospholipase L1 (2-acylglycerophosphotidate, n-C18:1) (EC 3.1.1.5), encoded by SEEN447_RS44930 or WP_000487685.1.
- fa4coa,Anteiso-C15:0 CoA Anteisopentadecanoyl-CoA + Glycerol 3-phosphate + H+ -> 1-anteisopentadecanoyl-sn-glycerol 3-phosphate (12-methyl-tetradecanoyl, anteiso-C15) + CoA in the cytosol. anteisopentadecanoyl-glycerol-3-phosphate O-acyltransferase (EC 2.3.1.15), encoded by (WP_001272784.1 or SEEN447_RS39435) or (SEEN447_RS31240 and SEEN447_RS36820).
- 1-anteisopentadecanoyl-sn-glycerol 3-phosphate (12-methyl-tetradecanoyl, anteiso-C15) + fa4coa,Anteiso-C15:0 CoA Anteisopentadecanoyl-CoA -> CoA + H+ + 1,2-dianteisopentadecanoyl-sn-glycerol 3-phosphate (12-methyl-tetradecanoyl, anteiso-C15) in the cytosol. anteisopentadecanoyl-1-acylglycerol-3-phosphate O-acyltransferase (EC 2.3.1.51), encoded by WP_000965730.1 or SEEN447_RS31410.
- CTP + H+ + 1,2-dianteisopentadecanoyl-sn-glycerol 3-phosphate (12-methyl-tetradecanoyl, anteiso-C15) -> CDP-1,2-dianteisopentadecanoylglycerol (12-methyl-tetradecanoyl, anteiso-C15) + Diphosphate in the cytosol. anteisopentadecanoyl-phosphatidate cytidylyltransferase (EC 2.7.7.41), encoded by WP_000922422.1 or SEEN447_RS24625.
- CDP-1,2-dianteisopentadecanoylglycerol (12-methyl-tetradecanoyl, anteiso-C15) + Glycerol 3-phosphate -> CMP + H+ + Phosphatidylglycerophosphate (12-methyl-tetradecanoyl, anteiso-C15) in the cytosol. anteisopentadecanoyl-CDPdiacylglycerolsn-glycerol-3-phosphate 3-phosphatidyltransferase (EC 2.7.8.5), encoded by WP_001160192.1 or SEEN447_RS35455.
- H2O + Phosphatidylglycerophosphate (12-methyl-tetradecanoyl, anteiso-C15) -> Phosphatidylglycerol (12-methyl-tetradecanoyl, anteiso-C15) + phosphate in the cytosol. anteisopentadecanoyl-Phosphatidylglycerophosphate phosphohydrolase (EC 3.1.3.27), encoded by (SEEN447_RS44345 or WP_000154063.1) or (SEEN447_RS29095 or WP_000948651.1).
- CDP-1,2-dianteisopentadecanoylglycerol (12-methyl-tetradecanoyl, anteiso-C15) + L-serine -> CMP + H+ + Phosphatidylserine (12-methyl-tetradecanoyl, anteiso-C15) in the cytosol. anteisopentadecanoyl-CDPdiacylglycerol-serine O-phosphatidyltransferase (EC 2.7.8.8), encoded by SEEN447_RS41620.
- H+ + Phosphatidylserine (12-methyl-tetradecanoyl, anteiso-C15) -> CO2 + Phosphatidylethanolamine (12-methyl-tetradecanoyl, anteiso-C15) in the cytosol. anteisopentadecanoyl-phosphatidylserine decarboxylase (EC 4.1.1.65), encoded by SEEN447_RS38870.
- fa12coa,Anteiso-C17:0 CoA Anteisoheptadecanoyl-CoA + Glycerol 3-phosphate -> 1-anteisoheptadecanoyl-sn-glycerol 3-phosphate (14-methyl-hexadecanoyl, anteiso-C17) + CoA in the cytosol. anteisoheptadecanoyl-glycerol-3-phosphate O-acyltransferase (EC 2.3.1.15), encoded by (SEEN447_RS39435 or WP_001272784.1) or (SEEN447_RS36820 and SEEN447_RS31240).
- 1-anteisoheptadecanoyl-sn-glycerol 3-phosphate (14-methyl-hexadecanoyl, anteiso-C17) + fa12coa,Anteiso-C17:0 CoA Anteisoheptadecanoyl-CoA -> CoA + 1,2-dianteisoheptadecanoyl-sn-glycerol 3-phosphate (14-methyl-hexadecanoyl, anteiso-C17) in the cytosol. anteisoheptadecanoyl-1-acylglycerol-3-phosphate O-acyltransferase (EC 2.3.1.51), encoded by SEEN447_RS31410 or WP_000965730.1.
- CTP + H+ + 1,2-dianteisoheptadecanoyl-sn-glycerol 3-phosphate (14-methyl-hexadecanoyl, anteiso-C17) -> CDP-1,2-dianteisoheptadecanoylglycerol (14-methyl-hexadecanoyl, anteiso-C17) + Diphosphate in the cytosol. anteisoheptadecanoyl-phosphatidate cytidylyltransferase (EC 2.7.7.41), encoded by SEEN447_RS24625 or WP_000922422.1.
- CDP-1,2-dianteisoheptadecanoylglycerol (14-methyl-hexadecanoyl, anteiso-C17) + Glycerol 3-phosphate -> CMP + H+ + Phosphatidylglycerophosphate (14-methyl-hexadecanoyl, anteiso-C17) in the cytosol. anteisoheptadecanoyl-CDPdiacylglycerolsn-glycerol-3-phosphate 3-phosphatidyltransferase (EC 2.7.8.5), encoded by WP_001160192.1 or SEEN447_RS35455.
- H2O + Phosphatidylglycerophosphate (14-methyl-hexadecanoyl, anteiso-C17) -> Phosphatidylglycerol (14-methyl-hexadecanoyl, anteiso-C17) + phosphate in the cytosol. anteisoheptadecanoyl-Phosphatidylglycerophosphate phosphohydrolase (EC 3.1.3.27), encoded by (WP_000154063.1 or SEEN447_RS44345) or (SEEN447_RS29095 or WP_000948651.1).
- CDP-1,2-dianteisoheptadecanoylglycerol (14-methyl-hexadecanoyl, anteiso-C17) + L-serine -> CMP + H+ + Phosphatidylserine (14-methyl-hexadecanoyl, anteiso-C17) in the cytosol. anteisoheptadecanoyl-CDPdiacylglycerol-serine O-phosphatidyltransferase (EC 2.7.8.8), encoded by SEEN447_RS41620.
- H+ + Phosphatidylserine (14-methyl-hexadecanoyl, anteiso-C17) -> CO2 + Phosphatidylethanolamine (14-methyl-hexadecanoyl, anteiso-C17) in the cytosol. anteisoheptadecanoyl-phosphatidylserine decarboxylase (EC 4.1.1.65), encoded by SEEN447_RS38870.